Pathway: Glycerophospholipid metabolism - Hydrogenobaculum sp. SN
KEGG pathway hys00564
Organism: Hydrogenobaculum sp. SN (Prokaryotes > Bacteria > Aquificota > Hydrogenobaculum)
The steps and any description are KEGG's general ones. This genome's genes are matched to them by orthology.
Class: Metabolism > Lipid metabolism

Reactions:
- Phosphatidate => CDP-diacylglycerol. CTP + Phosphatidate <=> Diphosphate + CDP-diacylglycerol (R01799, EC 2.7.7.41). Catalysed by phosphatidate cytidylyltransferase: HydSN_1147.
- sn-Glycerol 3-phosphate <=> Glycerone phosphate. sn-Glycerol 3-phosphate + NAD+ <=> Glycerone phosphate + NADH + H+ (R00842, EC 1.1.1.94). Catalysed by glycerol-3-phosphate dehydrogenase (NAD(P)+): HydSN_1182.
- 1-Acyl-sn-glycerol 3-phosphate => Phosphatidate. Phosphatidate + CoA <=> 1-Acyl-sn-glycerol 3-phosphate + Acyl-CoA (R02241, EC 2.3.1.51). Catalysed by 1-acyl-sn-glycerol-3-phosphate acyltransferase: HydSN_0433.
- 2,3-Bis-(O-geranylgeranyl)-sn-glycerol 1-phosphate => 2,3-Bis-(O-phytanyl)-sn-glycerol 1-phosphate. 2,3-Bis-(O-phytanyl)-sn-glycerol 1-phosphate + 8 NAD+ <=> 2,3-Bis-(O-geranylgeranyl)-sn-glycerol 1-phosphate + 8 NADH + 8 H+ (R10325, EC 1.3.1.101). Catalysed by digeranylgeranylglycerophospholipid reductase: HydSN_0819.
- 2,3-Bis-(O-geranylgeranyl)-sn-glycerol 1-phosphate => 2,3-Bis-(O-phytanyl)-sn-glycerol 1-phosphate. 2,3-Bis-(O-phytanyl)-sn-glycerol 1-phosphate + 8 NADP+ <=> 2,3-Bis-(O-geranylgeranyl)-sn-glycerol 1-phosphate + 8 NADPH + 8 H+ (R10326, EC 1.3.1.101). Catalysed by digeranylgeranylglycerophospholipid reductase: HydSN_0819.
- 2,3-Bis-(O-geranylgeranyl)-sn-glycerol 1-phosphate => 2,3-Bis-(O-phytanyl)-sn-glycerol 1-phosphate. 2,3-Bis-(O-phytanyl)-sn-glycerol 1-phosphate + Acceptor <=> 2,3-Bis-(O-geranylgeranyl)-sn-glycerol 1-phosphate + Reduced acceptor (R10331, EC 1.3.7.11). Catalysed by digeranylgeranylglycerophospholipid reductase: HydSN_0819.
- sn-Glycerol 3-phosphate <=> Glycerone phosphate. sn-Glycerol 3-phosphate + NADP+ <=> Glycerone phosphate + NADPH + H+ (R00844, EC 1.1.1.94). Catalysed by glycerol-3-phosphate dehydrogenase (NAD(P)+): HydSN_1182.
- sn-Glycerol 3-phosphate <=> Glycerone phosphate. sn-Glycerol 3-phosphate + FAD <=> Glycerone phosphate + FADH2 (R00848, EC 1.1.5.3). Catalysed by glycerol-3-phosphate dehydrogenase subunit C: HydSN_0916.
- sn-Glycerol 3-phosphate => 1-Acyl-sn-glycerol 3-phosphate. Acyl phosphate + sn-Glycerol 3-phosphate <=> 1-Acyl-sn-glycerol 3-phosphate + Orthophosphate (R12241, EC 2.3.1.275). Catalysed by acyl phosphate:glycerol-3-phosphate acyltransferase: HydSN_1216.
- CDP-diacylglycerol => Phosphatidylglycerophosphate. CDP-diacylglycerol + sn-Glycerol 3-phosphate <=> CMP + Phosphatidylglycerophosphate (R01801, EC 2.7.8.5). Catalysed by CDP-diacylglycerol---glycerol-3-phosphate 3-phosphatidyltransferase: HydSN_1617.
- Phosphatidylglycerophosphate => Phosphatidylglycerol. Phosphatidylglycerophosphate + H2O <=> Phosphatidylglycerol + Orthophosphate (R02029, EC 3.1.3.27). Catalysed by phosphatidylglycerophosphatase A: HydSN_1194.
- CDP-diacylglycerol + Phosphatidylglycerol => Cardiolipin. Phosphatidylglycerol + CDP-diacylglycerol <=> Cardiolipin + CMP (R02030, EC 2.7.8.41). Catalysed by cardiolipin synthase (CMP-forming): HydSN_0179.
